One subsystem of AGORA2 Acinetobacter baumannii ANC 4097, a genome-scale metabolic model of Acinetobacter baumannii ANC 4097, version 2.01: 14 reactions and 8 genes.

1. 1-deoxy-D-xylulose 5-phosphate synthase, EC 4.1.3.37
   Glyceraldehyde 3-phosphate + proton + Pyruvate => Carbon dioxide + 1-deoxy-D-xylulose 5-phosphate  (cytosol)
   Genes: 1217638.3.3488.peg

2. 1-deoxy-D-xylulose reductoisomerase, reversible, EC 1.1.1.267
   1-deoxy-D-xylulose 5-phosphate + proton + Nicotinamide adenine dinucleotide phosphate - reduced <=> 2-C-methyl-D-erythritol 4-phosphate + Nicotinamide adenine dinucleotide phosphate  (cytosol)
   Genes: F912_RS16580

3. 2-C-methyl-D-erythritol 4-phosphate cytidylyltransferase, EC 2.7.7.60
   2-C-methyl-D-erythritol 4-phosphate + CTP + proton => 4-(cytidine 5-diphospho)-2-C-methyl-D-erythritol + Diphosphate  (cytosol)
   Genes: F912_RS16150

4. 4-(cytidine 5-diphospho)-2-C-methyl-D-erythritol kinase, EC 2.7.1.148
   4-(cytidine 5-diphospho)-2-C-methyl-D-erythritol + ATP => 2-phospho-4-(cytidine 5-diphospho)-2-C-methyl-D-erythritol + ADP + proton  (cytosol)
   Genes: F912_RS09750

5. 2-C-methyl-D-erythritol 2,4-cyclodiphosphate synthase, EC 4.6.1.12
   2-phospho-4-(cytidine 5-diphospho)-2-C-methyl-D-erythritol => 2-C-methyl-D-erythritol 2,4-cyclodiphosphate + CMP  (cytosol)
   Genes: F912_RS16635

6. 2C-methyl-D-erythritol 2,4 cyclodiphosphate dehydratase, EC 1.17.7.1
   2-C-methyl-D-erythritol 2,4-cyclodiphosphate + Nicotinamide adenine dinucleotide - reduced => 1-hydroxy-2-methyl-2-(E)-butenyl 4-diphosphate + Water + Nicotinamide adenine dinucleotide  (cytosol)
   Genes: F912_RS08365

7. 1-hydroxy-2-methyl-2-(E)-butenyl 4-diphosphate reductase (dmpp), EC 1.17.1.2
   1-hydroxy-2-methyl-2-(E)-butenyl 4-diphosphate + proton + Nicotinamide adenine dinucleotide - reduced => Dimethylallyl diphosphate + Water + Nicotinamide adenine dinucleotide  (cytosol)
   Genes: F912_RS23270

8. 4-hydroxy-3-methylbut-2-enyl diphosphate reductase (NADP), reversible, EC 1.17.1.2
   1-hydroxy-2-methyl-2-(E)-butenyl 4-diphosphate + proton + Nicotinamide adenine dinucleotide phosphate - reduced <=> Dimethylallyl diphosphate + Water + Nicotinamide adenine dinucleotide phosphate  (cytosol)
   Genes: F912_RS23270

9. 1-hydroxy-2-methyl-2-(E)-butenyl 4-diphosphate reductase (ipdp), EC 1.17.1.2
   1-hydroxy-2-methyl-2-(E)-butenyl 4-diphosphate + proton + Nicotinamide adenine dinucleotide - reduced => Water + Isopentenyl diphosphate + Nicotinamide adenine dinucleotide  (cytosol)
   Genes: F912_RS23270

10. all-trans-Heptaprenyltransferase, EC 2.5.1.90
   all-trans-Heptaprenyl diphosphate + Isopentenyl diphosphate => all-trans-Octaprenyl diphosphate + Diphosphate  (cytosol)

11. trans-hexaprenyltranstransferase, EC 2.5.1.30
   all-trans-Hexaprenyl diphosphate + Isopentenyl diphosphate => all-trans-Heptaprenyl diphosphate + Diphosphate  (cytosol)

12. Hexaprenyl-pyrophosphate-synthase, EC 2.5.1.83
   Farnesyl diphosphate + 3 Isopentenyl diphosphate => all-trans-Hexaprenyl diphosphate + 3 Diphosphate  (cytosol)

13. isopentenyl-diphosphateNAD(P)+ oxidoreductase, EC 1.17.1.2
   1-hydroxy-2-methyl-2-(E)-butenyl 4-diphosphate + proton + Nicotinamide adenine dinucleotide phosphate - reduced => Water + Isopentenyl diphosphate + Nicotinamide adenine dinucleotide phosphate  (cytosol)
   Genes: F912_RS23270

14. solanesyl-diphosphate:4-hydroxybenzoate nonaprenyltransferase
   4-hydroxybenzoate + all-trans-Nonaprenyl diphosphate; solanesyl diphosphate <=> Nonaprenyl-4-hydroxybenzoate + Diphosphate  (cytosol)
   Genes: F912_RS19105

Subsystem: Terpenoid backbone biosynthesis